KBase model GCF_000007605.1: Cysteine and methionine metabolism
Organism: Chlamydia caviae GPIC
5 reactions.
The model file names no subsystems; reactions are grouped by the subsystem or pathway that their identifiers have in BiGG, VMH, KEGG or MetaCyc, so a group may be only a fragment of its pathway.

1. L-Cysteine hydrogen-sulfide-lyase (deaminating; pyruvate-forming) (rxn00566_c0), EC 4.1.99.1, 4.4.1.1, 4.4.1.28
   NH3 + Pyruvate + H+ + H2S => H2O + L-Cysteine  (cytosol)

2. Acetyl-CoA:L-homoserine O-acetyltransferase (rxn01303_c0), EC 2.3.1.31
   Acetyl-CoA + L-Homoserine => CoA + O-Acetyl-L-homoserine  (cytosol)

3. O-acetyl-L-homoserine:hydrogen sulfide S-(3-amino-3-carboxypropyl)transferase (rxn00952_c0), EC 2.5.1.49, 4.2.99.10
   H2S + O-Acetyl-L-homoserine => Acetate + Homocysteine  (cytosol)

4. 5-Methyltetrahydrofolate:L-homocysteine S-methyltransferase (rxn00693_c0), EC 2.1.1.13
   Homocysteine + 5-Methyltetrahydrofolate => L-Methionine + Tetrahydrofolate  (cytosol)

5. ATP:L-methionine S-adenosyltransferase (rxn00126_c0), EC 2.5.1.6
   H2O + ATP + L-Methionine => Phosphate + PPi + S-Adenosyl-L-methionine + H+  (cytosol)